Organism: Homo sapiens
Category: Metabolic

Summary
A triglyceride (TG, triacylglycerol, TAG, or triacylglyceride) is an ester derived from glycerol and three fatty acids. Triglycerides are the main constituents of body fat in humans and other animals, as well as vegetable fat. They are also present in the blood to enable the bidirectional transference of adipose fat and blood glucose from the liver, and are a major component of human skin oils. (Wikipedia) De novo biosynthesis of triglycerides is also known as the phosphatidic acid pathway, and it is mainly associated with the liver and adipose tissue. All membrane-localized enzymes are coloured dark green in the image. First, dihydroxyacetone phosphate (or glycerone phosphate) from glycolysis is used by the cytosolic enzyme glycerol-3-phosphate dehydrogenase [NAD(+)] to synthesize sn-glycerol 3-phosphate. Second, the mitochondrial outer membrane enzyme glycerol-3-phosphate acyltransferase esterifies an acyl-group to the sn-1 position of sn-glycerol 3-phosphate to form 1-acyl-sn-glycerol 3-phosphate (lysophosphatidic acid or LPA). The next three steps are localized to the endoplasmic reticulum membrane. The enzyme 1-acyl-sn-glycerol-3-phosphate acyltransferase converts LPA into phosphatidic acid (1,2-diacyl-sn-glycerol 3-phosphate) by esterifying an acyl-group to the sn-2 position of the glycerol backbone. Next, magnesium-dependent phosphatidate phosphatase catalyzes the conversion of phosphatidic acid into diacylglycerol. Last, the enzyme diacylglycerol O-acyltransferase synthesizes triacylglycerol from diacylglycerol and a fatty acyl-CoA.

Steps
1. NADH + Dihydroxyacetone phosphate + Hydrogen Ion => NAD + Glycerol 3-phosphate; catalyst: Glycerol-3-phosphate dehydrogenase [NAD(+)], cytoplasmic (GPD1)
2. Docosanoyl-CoA + Glycerol 3-phosphate => Coenzyme A + LPA(22:0/0:0); catalyst: Glycerol-3-phosphate acyltransferase 1, mitochondrial (GPAM)
3. gamma-Linolenoyl-CoA + LPA(22:0/0:0) => Coenzyme A + PA(22:0/18:3(6Z,9Z,12Z)); catalyst: 1-acyl-sn-glycerol-3-phosphate acyltransferase alpha (AGPAT1)
4. PA(22:0/18:3(6Z,9Z,12Z)) + Water => DG(22:0/18:3(6Z,9Z,12Z)/0:0) + Phosphate; catalyst: Phosphatidate phosphatase LPIN1 (LPIN1)
5. DG(22:0/18:3(6Z,9Z,12Z)/0:0) + Eicosatetraenoyl-CoA => TG(22:0/18:3(6Z,9Z,12Z)/20:4(8Z,11Z,14Z,17Z)) + Coenzyme A; catalyst: Diacylglycerol O-acyltransferase 1 (DGAT1)

Linked pathways
Glycolysis via Dihydroxyacetone phosphate

Proteins
Glycerol-3-phosphate acyltransferase 1, mitochondrial (GPAM, Q9HCL2); Glycerol-3-phosphate dehydrogenase [NAD(+)], cytoplasmic (GPD1, P21695); 1-acyl-sn-glycerol-3-phosphate acyltransferase alpha (AGPAT1, Q99943); Diacylglycerol O-acyltransferase 1 (DGAT1, O75907); Phosphatidate phosphatase LPIN1 (LPIN1, Q14693)

Metabolites
Coenzyme A; DG(22:0/18:3(6Z,9Z,12Z)/0:0); Dihydroxyacetone phosphate; Docosanoyl-CoA; Eicosatetraenoyl-CoA; Glycerol 3-phosphate; Hydrogen Ion; LPA(22:0/0:0); NAD; NADH; PA(22:0/18:3(6Z,9Z,12Z)); Phosphate; TG(22:0/18:3(6Z,9Z,12Z)/20:4(8Z,11Z,14Z,17Z)); Water; gamma-Linolenoyl-CoA

References
PMID 18238778, PMID 21873652, PMID 16214399, PMID 8944226, PMID 24549054, PMID 7772607, PMID 14702039, PMID 17974005

Pathway: De Novo Triacylglycerol Biosynthesis TG(22:0/18:3(6Z,9Z,12Z)/20:4(8Z,11Z,14Z,17Z)) (SMP0019848, PW020723)